pyridoxal 5'-phosphate salvage I in an organism or community that the file does not name
Subsystem of L_lactis_3A (DriesClose/Validation-PaRMMoSaHN), a genome-scale metabolic model of an organism or community that the file does not name. It holds 3 reactions and 1 gene.

1. ATP:pyridoxal 5'-phosphotransferase, EC 2.7.1.35
   ATP + Pyridoxal -> H+ + ADP + Pyridoxal phosphate  (cytosol)
   Genes: EABAIN_02400

2. ATP:pyridoxine 5'-phosphotransferase, EC 2.7.1.35
   ATP + Pyridoxol -> H+ + ADP + Pyridoxine phosphate  (cytosol)
   Genes: EABAIN_02400

3. ATP:pyridoxal 5'-phosphotransferase, EC 2.7.1.35
   ATP + PM -> H+ + ADP + Pyridoxamine phosphate  (cytosol)
   Genes: EABAIN_02400